Pathway: Protein processing in endoplasmic reticulum - Methanosarcina sp. WWM596
KEGG pathway meq04141
Organism: Methanosarcina sp. WWM596 (Prokaryotes > Archaea > Methanobacteriota > Methanosarcina)
Projected from a reference pathway through KEGG orthologs, so not all of it need apply to this organism.
Class: Genetic Information Processing > Folding, sorting and degradation

The endoplasmic reticulum (ER) is a subcellular organelle where proteins are folded with the help of lumenal chaperones. Newly synthesized peptides enter the ER via the sec61 pore and are glycosylated. Correctly folded proteins are packaged into transport vesicles that shuttle them to the Golgi complex. Misfolded proteins are retained within the ER lumen in complex with molecular chaperones. Proteins that are terminally misfolded bind to BiP and are directed toward degradation through the proteasome in a process called ER-associated degradation (ERAD). Accumulation of misfolded proteins in the ER causes ER stress and activates a signaling pathway called the unfolded protein response (UPR). In certain severe situations, however, the protective mechanisms activated by the UPR are not sufficient to restore normal ER function and cells die by apoptosis.

Genes
* MSWHS_2088: Preprotein translocase subunit SecE [K07342]
* MSWHS_0070: Cell division protein FtsH [K13525]
* MSWHS_0663: Cell division protein FtsH [K13525]
* MSWHS_1249: Cell division protein FtsH [K13525]
* MSWHS_2981: Chaperone protein [K04079]
* MSWHS_0071: putative heat shock protein [K13993]
* MSWHS_0072: putative heat shock protein [K13993]
* MSWHS_2719: HSP20 type chaperone [K13993]
* MSWHS_3297: Small heat shock protein HSP16.5 [K13993]
* MSWHS_2237: Eukaryotic translation initiation factor 2 alpha subunit [K03237]
